adenine and adenosine salvage III in an organism or community that the file does not name
Subsystem of L_lactis_310 (DriesClose/Validation-PaRMMoSaHN), a genome-scale metabolic model of an organism or community that the file does not name. It holds 20 reactions and 7 genes.

reaction | equation | compartment | EC | gene rule | PMID
Adenosine aminohydrolase | H2O + H+ + Adenosine -> NH3 + Inosine | cytosol | 3.5.4.4 | MAHDIM_02080 | -
inosine:phosphate alpha-D-ribosyltransferase | Phosphate + Inosine <-> Ribose 1-phosphate + HYXN | cytosol | 2.4.2.1 | MAHDIM_05750 | -
IMP:diphosphate phospho-D-ribosyltransferase | PRPP + HYXN -> PPi + H+ + IMP | cytosol | 2.4.2.8 | MAHDIM_00525 or MAHDIM_08255 | -
Deoxyinosine:orthophosphate ribosyltransferase | Phosphate + Deoxyinosine <-> HYXN + deoxyribose-1-phosphate | cytosol | 2.4.2.2, 2.4.2.4 | MAHDIM_05750 or MAHDIM_07850 | -
Deoxyguanosine:orthophosphate ribosyltransferase | Phosphate + Deoxyguanosine <-> Guanine + deoxyribose-1-phosphate | cytosol | 2.4.2.2, 2.4.2.4 | MAHDIM_05750 or MAHDIM_07850 | -
GMP:diphosphate 5-phospho-alpha-D-ribosyltransferase | PRPP + Guanine -> PPi + H+ + GMP | cytosol | 2.4.2.7 | MAHDIM_00525 or MAHDIM_03675 or MAHDIM_06525 or MAHDIM_08255 | -
guanosine:phosphate alpha-D-ribosyltransferase | Phosphate + Guanosine <-> Ribose 1-phosphate + Guanine | cytosol | 2.4.2.1 | MAHDIM_05750 | -
Adenosine:phosphate alpha-D-ribosyltransferase | Phosphate + Adenosine <-> Adenine + Ribose 1-phosphate | cytosol | 2.4.2.1 | MAHDIM_05750 | -
AMP:diphosphate phospho-D-ribosyltransferase | PRPP + Adenine -> PPi + H+ + AMP | cytosol | 2.4.2.7 | MAHDIM_00525 or MAHDIM_03675 or MAHDIM_08255 | -
Deoxyadenosine:orthophosphate ribosyltransferase | Phosphate + Deoxyadenosine <-> Adenine + deoxyribose-1-phosphate | cytosol | 2.4.2.1 | MAHDIM_05750 | -
deoxyuridine:orthophosphate 2-deoxy-D-ribosyltransferase | Phosphate + Deoxyuridine <-> Uracil + deoxyribose-1-phosphate | cytosol | 2.4.2.2, 2.4.2.4 | MAHDIM_05750 or MAHDIM_07850 | -
purine-nucleoside:phosphate ribosyltransferase | Phosphate + Nebularine <-> Ribose 1-phosphate + Purine | cytosol | 2.4.2.1 | MAHDIM_05750 | -
N-Ribosylnicotinamide:orthophosphate ribosyltransferase | Phosphate + N-Ribosylnicotinamide -> H+ + Ribose 1-phosphate + Nicotinamide | cytosol | 2.4.2.1 | MAHDIM_05750 | -
Nicotinate D-ribonucleoside:orthophosphate ribosyltransferase | Phosphate + Nicotinate D-ribonucleoside -> H+ + Ribose 1-phosphate + Niacin | cytosol | 2.4.2.1 | MAHDIM_05750 | -
Xanthosine:orthophosphate ribosyltransferase | Phosphate + Xanthosine -> Ribose 1-phosphate + XAN | cytosol | 2.4.2.1 | MAHDIM_05750 | -
XMP:pyrophosphate phosphoribosyltransferase | PRPP + XAN -> PPi + H+ + XMP | cytosol | 2.4.2.22 | MAHDIM_00525 or MAHDIM_06525 or MAHDIM_08255 | -
Deoxyadenosine aminohydrolase | H2O + H+ + Deoxyadenosine -> NH3 + Deoxyinosine | cytosol | 3.5.4.4 | MAHDIM_02080 | -
6-thioinosine 5'-monophosphate:diphosphate phospho-D-ribosyltransferase | PRPP + Mercaptopurine <-> PPi + 6-Thioinosine 5'-monophosphate | cytosol | 2.4.2.8 | MAHDIM_00525 or MAHDIM_08255 | -
6-methylthiopurine 5'-monophosphate ribonucleotide:diphosphate phospho-D-ribosyltransferase | PRPP + 6-Methylmercaptopurine -> PPi + 6-Methylthioinosine-5'-monophosphate | cytosol | 2.4.2.8 | MAHDIM_00525 or MAHDIM_08255 | -
6-thioguanosine monophosphate:diphosphate phospho-D-ribosyltransferase | PRPP + Thioguanine <-> PPi + 6-Thioguanosine monophosphate | cytosol | 2.4.2.8 | MAHDIM_00525 or MAHDIM_08255 | -